Tryptophan metabolism in Helicobacter pylori Hp P 62
Subsystem of AGORA2 Helicobacter pylori Hp P 62, a genome-scale metabolic model of Helicobacter pylori Hp P 62, version 2.01. It holds 13 reactions and 20 genes.
Reactions are grouped by the subsystem they have in other AGORA2 strains.

1. Acetyl Coenzyme A C-Acetyltransferase (ACACT1r), EC 2.3.1.9
   2 Acetyl-CoA <-> Acetoacetyl-CoA + Coenzyme A  (cytoplasm)
   Genes: AYS71_RS03815 or WP_001006923.1 or AYS71_RS03815
   Rhea 21039; KEGG R00238; MetaNetX MNXR95194

2. 2-Aminomuconate Reductase (AMCOXO), EC 1.5.1.-
   2-aminomuconate(2-) + Water + proton + Nicotinamide adenine dinucleotide phosphate - reduced -> 2-oxoadipate(2-) + Nicotinamide adenine dinucleotide phosphate + Ammonium  (cytoplasm)
   Genes: WP_001169345.1
   KEGG R01938; MetaNetX MNXR95807

3. anthranilate synthase (ANS), EC 4.1.3.27
   chorismate + L-glutamine -> anthranilate + L-glutamate + proton + Pyruvate  (cytoplasm)
   Genes: 992089.3.1293_2.peg or 992089.3.1294_1.peg
   MetaNetX MNXR32743

4. anthranilate phosphoribosyltransferase (ANPRT), EC 2.4.2.18
   anthranilate + 5-Phospho-alpha-D-ribose 1-diphosphate -> Diphosphate + N-(5-Phospho-D-ribosyl)anthranilate  (cytoplasm)
   Genes: 992089.3.1292_5.peg
   MetaNetX MNXR68365

5. phosphoribosylanthranilate isomerase (PRAI), EC 5.3.1.24
   N-(5-Phospho-D-ribosyl)anthranilate <-> 1-(2-Carboxyphenylamino)-1-deoxy-D-ribulose 5-phosphate  (cytoplasm)
   Genes: 992089.3.1291_9_6.peg
   MetaNetX MNXR4422

6. indole-3-glycerol-phosphate synthase (IGPS), EC 4.1.1.48
   1-(2-Carboxyphenylamino)-1-deoxy-D-ribulose 5-phosphate + proton -> C-(3-Indolyl)-glycerol 3-phosphate + Carbon dioxide + Water  (cytoplasm)
   Genes: 992089.3.1291_9_6.peg
   MetaNetX MNXR3091

7. tryptophan synthase (indoleglycerol phosphate) (TRPS1), EC 4.2.1.20
   C-(3-Indolyl)-glycerol 3-phosphate + L-serine -> Glyceraldehyde 3-phosphate + Water + L-tryptophan  (cytoplasm)
   Genes: 992089.3.1289_10.peg or 992089.3.1290_11.peg
   MetaNetX MNXR7565

8. (1S,2R)-1-C-(indol-3-yl)glycerol 3-phosphate (TRPS3r), EC 4.2.1.20
   C-(3-Indolyl)-glycerol 3-phosphate <-> Glyceraldehyde 3-phosphate + Indole  (cytoplasm)
   Genes: (AYS71_RS06355 and AYS71_RS06350) or AYS71_RS00845
   MetaNetX MNXR9546

9. tryptophan synthase (indole) (TRPS2), EC 4.2.1.122, 4.2.1.20
   Indole + L-serine -> Water + L-tryptophan  (cytoplasm)
   Genes: (AYS71_RS06350 and AYS71_RS06355) or AYS71_RS00845

10. anthranilate synthase 2 (ANS2), EC 4.1.3.27
   chorismate + Ammonium -> anthranilate + Water + proton + Pyruvate  (cytoplasm)
   Genes: AYS71_RS06375 and AYS71_RS06370
   MetaNetX MNXR81688

11. 5-(2-Formylethyl)-4,6-dihydroxypicolinate: NADP+ Oxidoreductase (FEDHPNTOR)
   5-(beta-Formylethyl)-4,6-dihydroxypicolinate + Water + Nicotinamide adenine dinucleotide phosphate <-> 5-(beta-Carboxyethyl)-4,6-dihydroxypicolinate + 2 proton + Nicotinamide adenine dinucleotide phosphate - reduced  (cytoplasm)
   Genes: WP_000860878.1 or AYS71_RS05860

12. 5-(2-Formylethyl)-4,6-dihydroxypicolinate: NAD+ Oxidoreductase (FEDHPOR)
   5-(beta-Formylethyl)-4,6-dihydroxypicolinate + Water + Nicotinamide adenine dinucleotide <-> 5-(beta-Carboxyethyl)-4,6-dihydroxypicolinate + 2 proton + Nicotinamide adenine dinucleotide - reduced  (cytoplasm)
   Genes: WP_000860878.1 or AYS71_RS05860

13. Catalase (HMR_4227), EC 1.11.1.6
   2 3-hydroxyanthranilate + 4 O2 -> Cinnavalininate + 2 Hydrogen peroxide + 4 proton + 2 superoxide  (cytoplasm)
   Genes: AYS71_RS02290 or AYS71_RS04720 or WP_000247348.1 or WP_000719623.1
   KEGG R02670